SRR9275185.asm1 (Gibbons-Lab/2021_microbiome_course_data): Arginine and proline metabolism
Organism: an organism or community that the file does not name
33 reactions and 21 genes.
The model file names no subsystems; reactions are grouped by the subsystem or pathway that their identifiers have in BiGG, VMH, KEGG or MetaCyc, so a group may be only a fragment of its pathway.

1. Acetylornithine deacetylase (ACODA), EC 3.5.1.14, 3.5.1.16
   N2-Acetyl-L-ornithine + H2O → Acetate + Ornithine  (cytosol)
   Genes: k141_39_105

2. Ornithine carbamoyltransferase (OCBT), EC 2.1.3.3
   Carbamoyl phosphate + Ornithine ⇌ L-Citrulline + H+ + Phosphate  (cytosol)
   Genes: k141_39_102

3. Argininosuccinate synthase (ARGSS), EC 6.3.4.5
   L-Aspartate + ATP + L-Citrulline → AMP + N(omega)-(L-Arginino)succinate + H+ + Diphosphate  (cytosol)
   Genes: k141_39_100 or k141_39_99

4. Argininosuccinate lyase (ARGSL), EC 4.3.2.1
   N(omega)-(L-Arginino)succinate ⇌ L-Arginine + Fumarate  (cytosol)
   Genes: k141_24_19 or k141_39_100 or k141_39_99

5. L Arginine pyruvate transaminase (ARUH), EC 2.6.1.84
   L-Arginine + Pyruvate ⇌ 2-Oxoarginine + L-Alanine  (cytosol)
   Genes: k141_3_25

6. Ornithine transaminase (ORNTA), EC 2.6.1.13
   2-Oxoglutarate + Ornithine ⇌ L-Glutamate 5-semialdehyde + L-Glutamate  (cytosol)
   Genes: k141_39_103

7. L-glutamate 5-semialdehyde dehydratase (spontaneous) (G5SADs)
   L-Glutamate 5-semialdehyde → 1-Pyrroline-5-carboxylate + H2O + H+  (cytosol)
   Genes: none (spontaneous)

8. Pyrroline-5-carboxylate reductase (P5CR), EC 1.5.1.2
   1-Pyrroline-5-carboxylate + 2 H+ + Nicotinamide adenine dinucleotide phosphate - reduced → Nicotinamide adenine dinucleotide phosphate + L-Proline  (cytosol)
   Genes: k141_6_3

9. Pyrroline-5-carboxylate reductase(nadh) (P5CRx), EC 1.5.1.2, 1.5.99.8
   1-Pyrroline-5-carboxylate + 2 H+ + Nicotinamide adenine dinucleotide - reduced → Nicotinamide adenine dinucleotide + L-Proline  (cytosol)
   Genes: k141_6_3

10. N-acetylglutamate synthase (ACGS), EC 2.3.1.1
   Acetyl-CoA + L-Glutamate → N-Acetyl-L-glutamate + Coenzyme A + H+  (cytosol)
   Genes: k141_35_12 or k141_39_105

11. Acetylglutamate kinase (ACGK), EC 2.7.2.8
   N-Acetyl-L-glutamate + ATP → N-Acetyl-L-glutamyl 5-phosphate + ADP  (cytosol)
   Genes: k141_39_104

12. N-acetyl-g-glutamyl-phosphate reductase (AGPR), EC 1.2.1.38
   N-Acetyl-L-glutamate 5-semialdehyde + Nicotinamide adenine dinucleotide phosphate + Phosphate ⇌ N-Acetyl-L-glutamyl 5-phosphate + H+ + Nicotinamide adenine dinucleotide phosphate - reduced  (cytosol)
   Genes: k141_39_106

13. Acetylornithine transaminase (ACOTA), EC 2.6.1.11
   N2-Acetyl-L-ornithine + 2-Oxoglutarate ⇌ N-Acetyl-L-glutamate 5-semialdehyde + L-Glutamate  (cytosol)
   Genes: k141_39_103

14. Glutamate 5-kinase (GLU5K), EC 2.7.2.11
   ATP + L-Glutamate → ADP + L-Glutamate 5-phosphate  (cytosol)
   Genes: k141_11_39 or k141_39_74

15. Glutamate-5-semialdehyde dehydrogenase (G5SD), EC 1.2.1.41
   L-Glutamate 5-phosphate + H+ + Nicotinamide adenine dinucleotide phosphate - reduced → L-Glutamate 5-semialdehyde + Nicotinamide adenine dinucleotide phosphate + Phosphate  (cytosol)
   Genes: k141_39_74

16. Glutamate 5 semialdehyde dehydrogenase (G5SD2), EC 1.2.1.41
   L-Glutamate 5-phosphate + H+ + Nicotinamide adenine dinucleotide - reduced → L-Glutamate 5-semialdehyde + Nicotinamide adenine dinucleotide + Phosphate  (cytosol)
   Genes: k141_39_74

17. Adenosylmethionine decarboxylase (ADMDC), EC 4.1.1.50
   S-Adenosyl-L-methionine + H+ → S-Adenosylmethioninamine + CO2  (cytosol)

18. Spermidine synthase (SPMS), EC 2.5.1.16
   S-Adenosylmethioninamine + Putrescine → 5-Methylthioadenosine + H+ + Spermidine  (cytosol)

19. Methylthioadenosine nucleosidase (MTAN), EC 3.2.2.16, 3.2.2.9
   5-Methylthioadenosine + H2O → 5-Methylthio-D-ribose + Adenine  (cytosol)
   Genes: k141_37_73

20. 5-methylthioribose kinase (MTRK), EC 2.7.1.100
   5-Methylthio-D-ribose + ATP → 5-Methylthio-5-deoxy-D-ribose 1-phosphate + ADP + H+  (cytosol)

21. 5-methylthioribose-1-phosphate isomerase (MTRI), EC 5.3.1.23
   5-Methylthio-5-deoxy-D-ribose 1-phosphate ⇌ 5-Methylthio-5-deoxy-D-ribulose 1-phosphate  (cytosol)

22. 5-Methylthio-5-deoxy-D-ribulose 1-phosphate dehydratase (MDRPD), EC 4.2.1.109
   5-Methylthio-5-deoxy-D-ribulose 1-phosphate → 2,3-diketo-5-methylthio-1-phosphopentane + H2O  (cytosol)

23. Carbamoyl-phosphate synthase (glutamine-hydrolysing) (CBPS), EC 6.3.5.5
   2 ATP + L-Glutamine + H2O + Bicarbonate → 2 ADP + Carbamoyl phosphate + L-Glutamate + 2 H+ + Phosphate  (cytosol)
   Genes: k141_24_98 or k141_24_99 or k141_34_19 or (k141_24_98 and k141_24_99)

24. Putrescine Transaminase (PTRCTA), EC 2.6.1.29, 2.6.1.82
   2-Oxoglutarate + Putrescine → 4-Aminobutanal + L-Glutamate  (cytosol)
   Genes: k141_3_19

25. Aminobutyraldehyde dehydrogenase (ABUTD), EC 1.2.1.-, 1.2.1.19, 1.2.1.3
   4-Aminobutanal + H2O + Nicotinamide adenine dinucleotide → 4-Aminobutanoate + 2 H+ + Nicotinamide adenine dinucleotide - reduced  (cytosol)
   Genes: k141_39_168

26. 4-aminobutyrate transaminase (ABTA), EC 2.6.1.19
   4-Aminobutanoate + 2-Oxoglutarate → L-Glutamate + Succinic semialdehyde  (cytosol)
   Genes: k141_39_103 or k141_3_19

27. Succinate-semialdehyde dehydrogenase (NAD) (SSALx), EC 1.2.1.16, 1.2.1.24
   H2O + Nicotinamide adenine dinucleotide + Succinic semialdehyde → 2 H+ + Nicotinamide adenine dinucleotide - reduced + Succinate  (cytosol)
   Genes: k141_28_58 or k141_39_168

28. Succinate-semialdehyde dehydrogenase (NADP) (SSALy), EC 1.2.1.16, 1.2.1.79
   H2O + Nicotinamide adenine dinucleotide phosphate + Succinic semialdehyde → 2 H+ + Nicotinamide adenine dinucleotide phosphate - reduced + Succinate  (cytosol)
   Genes: k141_28_58 or k141_39_168

29. L erythro 4 Hydroxyglutamate2 oxoglutarate aminotransferase (EHGLAT), EC 2.6.1.23
   2-Oxoglutarate + L erythro 4 Hydroxyglutamate → 4 Hydroxy 2 oxoglutarate + L-Glutamate  (cytosol)
   Genes: k141_11_40

30. L hydroxyproline reductase  NAD (HPROa), EC 1.5.1.12, 1.5.1.2
   L 1 Pyrroline 3 hydroxy 5 carboxylate + 2 H+ + Nicotinamide adenine dinucleotide - reduced → Trans 4 Hydroxy L proline + Nicotinamide adenine dinucleotide  (cytosol)
   Genes: k141_6_3

31. L hydroxyproline reductase  NADP (HPROb), EC 1.5.1.12, 1.5.1.2
   L 1 Pyrroline 3 hydroxy 5 carboxylate + 2 H+ + Nicotinamide adenine dinucleotide phosphate - reduced ⇌ Trans 4 Hydroxy L proline + Nicotinamide adenine dinucleotide phosphate  (cytosol)
   Genes: k141_6_3

32. Trans-4-Hydroxy-L-proline:NAD+ 5-oxidoreductase Arginine and proline metabolism EC:1.5.1.2 (HPROx), EC 1.5.1.12
   Trans 4 Hydroxy L proline + Nicotinamide adenine dinucleotide ⇌ L 1 Pyrroline 3 hydroxy 5 carboxylate + 2 H+ + Nicotinamide adenine dinucleotide - reduced  (cytosol)
   Genes: k141_6_3

33. L-1-pyrroline-3-hydroxy-5-carboxylate dehydrogenase (PHCD), EC 1.2.1.88, 1.5.1.12
   L 1 Pyrroline 3 hydroxy 5 carboxylate + 2 H2O + Nicotinamide adenine dinucleotide → L erythro 4 Hydroxyglutamate + H+ + Nicotinamide adenine dinucleotide - reduced  (cytosol)

Genes: k141_39_103, k141_3_19, k141_39_168, k141_39_104, k141_35_12, k141_39_105, k141_39_106, k141_24_19, k141_39_100, k141_39_99, k141_3_25, k141_24_98, k141_24_99, k141_34_19, k141_11_40, k141_39_74, k141_11_39, k141_6_3, k141_37_73, k141_39_102, k141_28_58